One subsystem of KBase model GCF_000014225.1, a genome-scale metabolic model of Paraglaciecola sp. T6c: 18 reactions and 12 genes.
The model file names no subsystems; reactions are grouped by the subsystem or pathway that their identifiers have in BiGG, VMH, KEGG or MetaCyc, so a group may be only a fragment of its pathway.

reaction | equation | compartment | EC | gene rule | PMID
phosphoenolpyruvate:D-arabinose-5-phosphate C-(1-carboxyvinyl)transferase (phosphate-hydrolysing, 2-carboxy-2-oxoethyl-forming) | H2O + Phosphoenolpyruvate + D-Arabinose5-phosphate -> Phosphate + 3-Deoxy-D-manno-octulosonate8-phosphate | cytosol | 2.5.1.55, 4.1.2.16 | PATL_RS11250 | -
3-Deoxy-D-manno-octulosonate-8-phosphate 8-phosphohydrolase | H2O + 3-Deoxy-D-manno-octulosonate8-phosphate -> Phosphate + KDO | cytosol | 3.1.3.45 | PATL_RS02900 | -
CTP:3-deoxy-D-manno-octulosonate cytidylyltransferase | CTP + KDO -> PPi + H+ + CMP-KDO | cytosol | 2.7.7.38 | PATL_RS09095 | -
CMP-3-deoxy-D-manno-oct-2-ulosonate:(KDO)-lipid IVA 3-deoxy-D-manno-oct-2-ulosonate transferase | CMP-KDO + KDO-lipid IV(A) <-> CMP + H+ + kdo2-lipid iva | cytosol | 2.4.99.13 | PATL_RS00315 | -
Endotoxin Synthesis (lauroyl transferase) | kdo2-lipid iva + Dodecanoyl-ACP -> Lauroyl-KDO2-lipid IV(A) + ACP | cytosol | 2.3.1.-, 2.3.1.241 | PATL_RS13935 and PATL_RS18470 | -
Endotoxin Synthesis (myristoyl transferase) | Lauroyl-KDO2-lipid IV(A) + Myristoyl-ACP -> kdo2-lipid a + ACP | cytosol | 2.3.1.- | - | -
CMP-3-deoxy-D-manno-oct-2-ulosonate:lipid IVA 3-deoxy-D-manno-oct-2-ulosonate transferase | CMP-KDO + Lipid IV(A) <-> CMP + H+ + KDO-lipid IV(A) | cytosol | 2.4.99.12 | PATL_RS00315 | -
(R)-3-Hydroxytetradecanoly-[acyl-carrier-protein]:UDP-N-acetyl-glucosamine 3-O-(3-hydroxytetradecanoyl)transferase | UDP-N-acetylglucosamine + H+ + HMA -> UDP-3-O-(beta-hydroxymyristoyl)-N-acetylglucosamine + ACP | cytosol | 2.3.1.129 | PATL_RS06420 | -
UDP-3-O-[(3R)-3-hydroxymyristoyl]-N-acetylglucosamine amidohydrolase | H2O + UDP-3-O-(beta-hydroxymyristoyl)-N-acetylglucosamine <-> Acetate + UDP-3-O-(beta-hydroxymyristoyl)-D-glucosamine | cytosol | 3.5.1.108 | PATL_RS18010 | -
(3R)-3-hydroxymyristoyl-[acyl-carrier protein]:UDP-3-O-[(3R)-3-hydroxymyristoyl]-alpha-D-glucosamine N-acetyltransferase | UDP-3-O-(beta-hydroxymyristoyl)-D-glucosamine + HMA -> UDP-2,3-bis(3-hydroxytetradecanoyl)glucosamine + ACP | cytosol | 2.3.1.191 | PATL_RS06410 | -
UDP-2,3-bis(3-hydroxytetradecanoyl)glucosamine:2,3-bis-(3-hydroxytetradecanoyl)-alpha-D-glucosaminyl-1-phosphate 2,3-bis(3-hydroxytetradecanoyl)-glucosaminyltransferase | UDP-2,3-bis(3-hydroxytetradecanoyl)glucosamine + Lipid X <-> UDP + Lipid A disaccharide | cytosol | 2.4.1.182 | PATL_RS06425 | -
ATP:2,3,2',3'-tetrakis(3-hydroxytetradecanoyl)-D-glucosaminyl-beta-D-1,6-glucosaminyl-alpha-phosphate 4-O'-phosphotransferase | ATP + Lipid A disaccharide <-> ADP + H+ + Lipid IV(A) | cytosol | 2.7.1.130 | PATL_RS09085 | -
UDP-2,3-bis[(3R)-3-hydroxymyristoyl]-alpha-D-glucosamine 2,3-bis[(3R)-3-hydroxymyristoyl]-beta-D-glucosaminyl 1-phosphate phosphohydrolase | H2O + UDP-2,3-bis(3-hydroxytetradecanoyl)glucosamine -> 2 H+ + UMP + Lipid X | cytosol | 3.6.1.54 | PATL_RS09625 | -
D-glycero-beta-D-manno-heptose-7-phosphate aldose-ketose-isomerase | Sedoheptulose7-phosphate -> D-Glycero-D-manno-heptose7-phosphate | cytosol | 5.3.1.28 | - | -
ATP:D-glycero-beta-D-manno-heptose 7-phosphate 1-phosphotransferase | ATP + D-Glycero-D-manno-heptose7-phosphate -> ADP + H+ + D-Glycero-D-manno-heptose1-7-bisphosphate | cytosol | 2.7.1.167 | - | -
D-glycero-beta-D-manno-heptose 1,7-bisphosphate 7-phosphohydrolase | H2O + D-Glycero-D-manno-heptose1-7-bisphosphate -> Phosphate + D-Glycero-D-manno-heptose1-phosphate | cytosol | 3.1.3.82 | - | -
ATP:D-glycero-beta-D-manno-heptose 1-phosphate adenylyltransferase | ATP + D-Glycero-D-manno-heptose1-phosphate -> PPi + ADP-D-glycero-D-manno-heptose | cytosol | 2.7.7.70 | - | -
ADP-D-glycero-D-manno-heptose 6-epimerase | ADP-D-glycero-D-manno-heptose -> ADP-L-glycero-D-manno-heptose | cytosol | 5.1.3.20 | - | -

Genes: PATL_RS09085, PATL_RS11250, PATL_RS02900, PATL_RS06425, PATL_RS06410, PATL_RS18010, PATL_RS09095, PATL_RS13935, PATL_RS18470, PATL_RS00315, PATL_RS06420, PATL_RS09625

Subsystem: Lipopolysaccharide biosynthesis